One subsystem of AGORA2 Streptococcus agalactiae GB00092, a genome-scale metabolic model of Streptococcus agalactiae GB00092, version 2.01: 128 reactions and 40 genes.

1. 14-methyl-hexa-decanoyl-ACP[acyl-carrier-protein] transferase, EC 2.3.1.180
   14-methyl-hexa-decanoyl-ACP + CoA <=> acyl carrier protein + fa12coa,Anteiso-C17:0 CoA Anteisoheptadecanoyl-CoA  (cytosol)
   Genes: SAG0309_RS113090 or WP_001045399.1

2. 2-methylbutanoyl-CoA[acyl-carrier-protein] transferase, EC 2.3.1.180
   2-methylbutanoyl-CoA(4-) + acyl carrier protein <=> 2-methylbutanoyl-ACP,2-methylbutyryl-ACP + CoA  (cytosol)
   Genes: SAG0309_RS113090 or WP_001045399.1

3. 12-methyl-tetra-decanoyl-ACP[acyl-carrier-protein] transferase, EC 2.3.1.180
   12-methyl-tetra-decanoyl-ACP + CoA <=> acyl carrier protein + fa4coa,Anteiso-C15:0 CoA Anteisopentadecanoyl-CoA  (cytosol)
   Genes: SAG0309_RS113090 or WP_001045399.1

4. 2-methylpropionyl-CoA[acyl-carrier-protein] transferase, EC 2.3.1.180
   acyl carrier protein + isobutyryl-CoA(4-) <=> 2-methylpropionyl-ACP,isobutyryl-ACP + CoA  (cytosol)
   Genes: WP_001045399.1 or SAG0309_RS113090

5. 14-methyl-pentadecanoyl-ACP[acyl-carrier-protein] transferase, EC 2.3.1.180
   14-methyl-pentadecanoyl-ACP + CoA <=> acyl carrier protein + fa6coa,Iso-C16:0 CoA Isohexadecanoyl-CoA  (cytosol)
   Genes: SAG0309_RS113090 or WP_001045399.1

6. 15-methyl-hexa-decanoyl-ACP[acyl-carrier-protein] transferase, EC 2.3.1.180
   15-methyl-hexa-decanoyl-ACP + CoA <=> acyl carrier protein + fa11coa, Iso-C17:0 CoA Isoheptadecanoyl-CoA  (cytosol)
   Genes: WP_001045399.1 or SAG0309_RS113090

7. 13-methyl-tetra-decanoyl-ACP[acyl-carrier-protein] transferase, EC 2.3.1.180
   13-methyl-tetra-decanoyl-ACP + CoA <=> acyl carrier protein + fa3coa,Iso-C15:0 CoA Isopentadecanoyl-CoA  (cytosol)
   Genes: WP_001045399.1 or SAG0309_RS113090

8. 12-methyl-tridecanoyl-ACP[acyl-carrier-protein] transferase, EC 2.3.1.180
   12-methyl-tridecanoyl-ACP + CoA <=> acyl carrier protein + fa1coa,Iso-C14:0 CoA Isotetradecanoyl-CoA  (cytosol)
   Genes: WP_001045399.1 or SAG0309_RS113090

9. 3-methylbutanoyl-CoA[acyl-carrier-protein] transferase, EC 2.3.1.180
   acyl carrier protein + Isovaleryl-CoA <=> 3-methylbutanoyl-ACP,isovaleryl-ACP + CoA  (cytosol)
   Genes: SAG0309_RS113090 or WP_001045399.1

10. hexadecanoyl-ACP[acyl-carrier-protein] transferase, EC 2.3.1.180
   CoA + Palmitoyl-ACP (n-C16:0ACP) <=> acyl carrier protein + Palmitoyl-CoA (n-C16:0CoA)  (cytosol)
   Genes: SAG0309_RS113090 or WP_001045399.1

11. stearyl-ACP[acyl-carrier-protein] transferase, EC 2.3.1.180
   CoA + Octadecanoyl-ACP (n-C18:0ACP) <=> acyl carrier protein + Stearoyl-CoA (n-C18:0CoA)  (cytosol)
   Genes: SAG0309_RS113090 or WP_001045399.1

12. tetradecanoyl-ACP[acyl-carrier-protein] transferase, EC 2.3.1.180
   CoA + Myristoyl-ACP (n-C14:0ACP) <=> acyl carrier protein + Tetradecanoyl-CoA (n-C14:0CoA)  (cytosol)
   Genes: SAG0309_RS113090 or WP_001045399.1

13. myristoyl-1-acylglycerol-3-phosphate O-acyltransferase, EC 2.3.1.51
   1-tetradecanoyl-sn-glycerol 3-phosphate + Tetradecanoyl-CoA (n-C14:0CoA) => CoA + 1,2-ditetradecanoyl-sn-glycerol 3-phosphate  (cytosol)
   Genes: SAG0309_RS117240

14. CDP-diacylglycerol synthetase (n-C14:0), EC 2.7.7.41
   CTP + H+ + 1,2-ditetradecanoyl-sn-glycerol 3-phosphate => CDP-1,2-ditetradecanoylglycerol + Diphosphate  (cytosol)
   Genes: SAG0309_RS119235 or QOR44_RS09075 [WP_000664686.1]

15. Phosphatidylglycerol synthase (n-C14:0), EC 2.7.8.5
   CDP-1,2-ditetradecanoylglycerol + Glycerol 3-phosphate => CMP + H+ + Phosphatidylglycerophosphate (ditetradecanoyl, n-C14:0)  (cytosol)
   Genes: SAG0309_RS115760 or WP_000976003.1

16. phosphatidylglycerol phosphate phosphatase (n-C14:0), EC 3.1.3.27
   H2O + Phosphatidylglycerophosphate (ditetradecanoyl, n-C14:0) => Phosphatidylglycerol (ditetradecanoyl, n-C14:0) + phosphate  (cytosol)
   Genes: SAG0309_RS120815

17. myristoyl-cardiolipin synthase, EC 2.7.8.-
   2 Phosphatidylglycerol (ditetradecanoyl, n-C14:0) <=> cardiolipin (tetratetradecanoyl, n-C14:0) + Glycerol  (cytosol)
   Genes: SAG0309_RS113200

18. palmitoyl-cardiolipin synthase, EC 2.7.8.-
   2 Phosphatidylglycerol (dihexadecanoyl, n-C16:0) <=> cardiolipin (tetrahexadecanoyl, n-C16:0) + Glycerol  (cytosol)
   Genes: SAG0309_RS113200

19. stearoyl-cardiolipin synthase, EC 2.7.8.-
   2 Phosphatidylglycerol (dioctadecanoyl, n-C18:0) <=> cardiolipin (tetraoctadecanoyl, n-C18:0) + Glycerol  (cytosol)
   Genes: SAG0309_RS113200

20. anteisopentadecanoyl-cardiolipin synthase, EC 2.7.8.-
   2 Phosphatidylglycerol (12-methyl-tetradecanoyl, anteiso-C15) <=> cardiolipin (12-methyl-tetradecanoyl, anteiso-C15) + Glycerol  (cytosol)
   Genes: SAG0309_RS113200

21. anteisoheptadecanoyl-cardiolipin synthase, EC 2.7.8.-
   2 Phosphatidylglycerol (14-methyl-hexadecanoyl, anteiso-C17) <=> cardiolipin (14-methyl-hexadecanoyl, anteiso-C17) + Glycerol  (cytosol)
   Genes: SAG0309_RS113200

22. isotetradecanoyl-cardiolipin synthase, EC 2.7.8.-
   2 Phosphatidylglycerol (12-methyltridecanoyl, iso-C14) <=> cardiolipin (12-methyl-tridecanoyl, iso-C14) + Glycerol  (cytosol)
   Genes: SAG0309_RS113200

23. isopentadecanoyl-cardiolipin synthase, EC 2.7.8.-
   2 Phosphatidylglycerol (13-methyltetradecanoyl, iso-C15) <=> cardiolipin (13-methyl-tetradecanoyl, iso-C15) + Glycerol  (cytosol)
   Genes: SAG0309_RS113200

24. isohexadecanoyl-cardiolipin synthase, EC 2.7.8.-
   2 Phosphatidylglycerol (14-methylpentadecanoyl, iso-C16) <=> cardiolipin (14-methyl-pentadecanoyl, iso-C16) + Glycerol  (cytosol)
   Genes: SAG0309_RS113200

25. isoheptadecanoyl-cardiolipin synthase, EC 2.7.8.-
   2 Phosphatidylglycerol (15-methyl-hexadecanoyl, iso-C17) <=> cardiolipin (15-methyl-hexadecanoyl, iso-C17) + Glycerol  (cytosol)
   Genes: SAG0309_RS113200

26. Glycerol dehydrogenase, EC 1.1.1.6
   Glycerol + NAD+ => glycerone + H+ + NADH  (cytosol)
   Genes: (SAG0309_RS120400 or QOR44_RS09470 [WP_000210838.1] or SAG0309_RS113825 or QOR44_RS01865 [WP_000862118.1]) or (SAG0309_RS113825 or QOR44_RS01865 [WP_000862118.1] or QOR44_RS09470 [WP_000210838.1] or SAG0309_RS120400)

27. Glycerol Kinase, EC 2.7.1.30
   ATP + Glycerol => ADP + Glycerol 3-phosphate + H+  (cytosol)
   Genes: glpK [WP_000093527.1] or SAG0309_RS120110

28. glycerol-3-phosphate acyltransferase (C12:0), EC 2.3.1.15
   Dodecanoyl-ACP (n-C12:0ACP) + Glycerol 3-phosphate => 1-acyl-sn-glycerol 3-phosphate(2-) + acyl carrier protein  (cytosol)
   Genes: WP_001021323.1 or (SAG0309_RS118225 and SAG0309_RS112715)

29. 1-tetradecanoyl-sn-glycerol 3-phosphate O-acyltransferase (n-C12:0), EC 2.3.1.51
   1-acyl-sn-glycerol 3-phosphate(2-) + Dodecanoyl-ACP (n-C12:0ACP) => acyl carrier protein + 1,2-didodecanoyl-sn-glycerol 3-phosphate  (cytosol)
   Genes: SAG0309_RS117240

30. CDP-diacylglycerol synthetase (n-C12:0), EC 2.7.7.41
   CTP + H+ + 1,2-didodecanoyl-sn-glycerol 3-phosphate => CDP-1,2-didodecanoylglycerol + Diphosphate  (cytosol)
   Genes: SAG0309_RS119235 or QOR44_RS09075 [WP_000664686.1]

31. Phosphatidylglycerol synthase (n-C12:0), EC 2.7.8.5
   CDP-1,2-didodecanoylglycerol + Glycerol 3-phosphate => CMP + H+ + Phosphatidylglycerophosphate (didodecanoyl, n-C12:0)  (cytosol)
   Genes: WP_000976003.1 or SAG0309_RS115760

32. phosphatidylglycerol phosphate phosphatase (n-C14:0), EC 3.1.3.27
   H2O + Phosphatidylglycerophosphate (didodecanoyl, n-C12:0) => Phosphatidylglycerol (didodecanoyl, n-C12:0) + phosphate  (cytosol)
   Genes: SAG0309_RS120815

33. glycerol-3-phosphate acyltransferase (C14:0), EC 2.3.1.15
   Glycerol 3-phosphate + Myristoyl-ACP (n-C14:0ACP) => 1-tetradecanoyl-sn-glycerol 3-phosphate + acyl carrier protein  (cytosol)
   Genes: WP_001021323.1 or (SAG0309_RS118225 and SAG0309_RS112715)

34. 1-tetradecanoyl-sn-glycerol 3-phosphate O-acyltransferase (n-C14:0), EC 2.3.1.51
   1-tetradecanoyl-sn-glycerol 3-phosphate + Myristoyl-ACP (n-C14:0ACP) => acyl carrier protein + 1,2-ditetradecanoyl-sn-glycerol 3-phosphate  (cytosol)
   Genes: SAG0309_RS117240

35. glycerol-3-phosphate acyltransferase (C14:1), EC 2.3.1.15
   Glycerol 3-phosphate + cis-tetradec-7-enoyl-[acyl-carrier protein] (n-C14:1) => 1-tetradec-7-enoyl-sn-glycerol 3-phosphate + acyl carrier protein  (cytosol)
   Genes: WP_001021323.1 or (SAG0309_RS112715 and SAG0309_RS118225)

36. 1-tetradec-7-enoyl-sn-glycerol 3-phosphate O-acyltransferase (n-C14:1), EC 2.3.1.51
   1-tetradec-7-enoyl-sn-glycerol 3-phosphate + cis-tetradec-7-enoyl-[acyl-carrier protein] (n-C14:1) => acyl carrier protein + 1,2-ditetradec-7-enoyl-sn-glycerol 3-phosphate  (cytosol)
   Genes: SAG0309_RS117240

37. CDP-diacylglycerol synthetase (n-C14:1), EC 2.7.7.41
   CTP + H+ + 1,2-ditetradec-7-enoyl-sn-glycerol 3-phosphate => CDP-1,2-ditetradec-7-enoylglycerol + Diphosphate  (cytosol)
   Genes: QOR44_RS09075 [WP_000664686.1] or SAG0309_RS119235

38. Phosphatidylglycerol synthase (n-C14:1), EC 2.7.8.5
   CDP-1,2-ditetradec-7-enoylglycerol + Glycerol 3-phosphate => CMP + H+ + Phosphatidylglycerophosphate (ditetradec-7-enoyl, n-C14:1)  (cytosol)
   Genes: SAG0309_RS115760 or WP_000976003.1

39. phosphatidylglycerol phosphate phosphatase (n-C14:1), EC 3.1.3.27
   H2O + Phosphatidylglycerophosphate (ditetradec-7-enoyl, n-C14:1) => Phosphatidylglycerol (ditetradec-7-enoyl, n-C14:1) + phosphate  (cytosol)
   Genes: SAG0309_RS120815

40. glycerol-3-phosphate acyltransferase (C16:0), EC 2.3.1.15
   Glycerol 3-phosphate + Palmitoyl-ACP (n-C16:0ACP) => 1-hexadecanoyl-sn-glycerol 3-phosphate + acyl carrier protein  (cytosol)
   Genes: WP_001021323.1 or (SAG0309_RS112715 and SAG0309_RS118225)

41. palmitoyl-1-acylglycerol-3-phosphate O-acyltransferase, EC 2.3.1.51
   1-hexadecanoyl-sn-glycerol 3-phosphate + Palmitoyl-CoA (n-C16:0CoA) => CoA + 1,2-dihexadecanoyl-sn-glycerol 3-phosphate  (cytosol)
   Genes: SAG0309_RS117240

42. CDP-diacylglycerol synthetase (n-C16:0), EC 2.7.7.41
   CTP + H+ + 1,2-dihexadecanoyl-sn-glycerol 3-phosphate => CDP-1,2-dihexadecanoylglycerol + Diphosphate  (cytosol)
   Genes: SAG0309_RS119235 or QOR44_RS09075 [WP_000664686.1]

43. Phosphatidylglycerol synthase (n-C16:0), EC 2.7.8.5
   CDP-1,2-dihexadecanoylglycerol + Glycerol 3-phosphate => CMP + H+ + Phosphatidylglycerophosphate (dihexadecanoyl, n-C16:0)  (cytosol)
   Genes: SAG0309_RS115760 or WP_000976003.1

44. phosphatidylglycerol phosphate phosphatase (n-C16:0), EC 3.1.3.27
   H2O + Phosphatidylglycerophosphate (dihexadecanoyl, n-C16:0) => Phosphatidylglycerol (dihexadecanoyl, n-C16:0) + phosphate  (cytosol)
   Genes: SAG0309_RS120815

45. 1-hexadecanoyl-sn-glycerol 3-phosphate O-acyltransferase (n-C16:0), EC 2.3.1.51
   1-hexadecanoyl-sn-glycerol 3-phosphate + Palmitoyl-ACP (n-C16:0ACP) => acyl carrier protein + 1,2-dihexadecanoyl-sn-glycerol 3-phosphate  (cytosol)
   Genes: SAG0309_RS117240

46. glycerol-3-phosphate acyltransferase (C16:1), EC 2.3.1.15
   Glycerol 3-phosphate + cis-hexadec-9-enoyl-[acyl-carrier protein] (n-C16:1) => 1-hexadec-9-enoyl-sn-glycerol 3-phosphate + acyl carrier protein  (cytosol)
   Genes: WP_001021323.1 or (SAG0309_RS112715 and SAG0309_RS118225)

47. 1-hexadec-7-enoyl-sn-glycerol 3-phosphate O-acyltransferase (n-C16:1), EC 2.3.1.51
   1-hexadec-9-enoyl-sn-glycerol 3-phosphate + cis-hexadec-9-enoyl-[acyl-carrier protein] (n-C16:1) => acyl carrier protein + 1,2-dihexadec-9-enoyl-sn-glycerol 3-phosphate  (cytosol)
   Genes: SAG0309_RS117240

48. CDP-diacylglycerol synthetase (n-C16:1), EC 2.7.7.41
   CTP + H+ + 1,2-dihexadec-9-enoyl-sn-glycerol 3-phosphate => CDP-1,2-dihexadec-9-enoylglycerol + Diphosphate  (cytosol)
   Genes: SAG0309_RS119235 or QOR44_RS09075 [WP_000664686.1]

49. Phosphatidylglycerol synthase (n-C16:1), EC 2.7.8.5
   CDP-1,2-dihexadec-9-enoylglycerol + Glycerol 3-phosphate => CMP + H+ + Phosphatidylglycerophosphate (dihexadec-9-enoyl, n-C16:1)  (cytosol)
   Genes: WP_000976003.1 or SAG0309_RS115760

50. phosphatidylglycerol phosphate phosphatase (n-C16:1), EC 3.1.3.27
   H2O + Phosphatidylglycerophosphate (dihexadec-9-enoyl, n-C16:1) => Phosphatidylglycerol (dihexadec-9-enoyl, n-C16:1) + phosphate  (cytosol)
   Genes: SAG0309_RS120815

51. glycerol-3-phosphate acyltransferase (C18:0), EC 2.3.1.15
   Glycerol 3-phosphate + Octadecanoyl-ACP (n-C18:0ACP) => 1-octadecanoyl-sn-glycerol 3-phosphate + acyl carrier protein  (cytosol)
   Genes: WP_001021323.1 or (SAG0309_RS118225 and SAG0309_RS112715)

52. stearoyl-1-acylglycerol-3-phosphate O-acyltransferase, EC 2.3.1.51
   1-octadecanoyl-sn-glycerol 3-phosphate + Stearoyl-CoA (n-C18:0CoA) => CoA + 1,2-dioctadecanoyl-sn-glycerol 3-phosphate  (cytosol)
   Genes: SAG0309_RS117240

53. CDP-diacylglycerol synthetase (n-C18:0), EC 2.7.7.41
   CTP + H+ + 1,2-dioctadecanoyl-sn-glycerol 3-phosphate => CDP-1,2-dioctadecanoylglycerol + Diphosphate  (cytosol)
   Genes: SAG0309_RS119235 or QOR44_RS09075 [WP_000664686.1]

54. Phosphatidylglycerol synthase (n-C18:0), EC 2.7.8.5
   CDP-1,2-dioctadecanoylglycerol + Glycerol 3-phosphate => CMP + H+ + Phosphatidylglycerophosphate (dioctadecanoyl, n-C18:0)  (cytosol)
   Genes: SAG0309_RS115760 or WP_000976003.1

55. phosphatidylglycerol phosphate phosphatase (n-C18:0), EC 3.1.3.27
   H2O + Phosphatidylglycerophosphate (dioctadecanoyl, n-C18:0) => Phosphatidylglycerol (dioctadecanoyl, n-C18:0) + phosphate  (cytosol)
   Genes: SAG0309_RS120815

56. Phosphatidylserine syntase (n-C18:0), EC 2.7.8.8
   CDP-1,2-dioctadecanoylglycerol + L-serine => CMP + H+ + phosphatidylserine (dioctadecanoyl, n-C18:0)  (cytosol)

57. Phosphatidylserine decarboxylase (n-C18:0), EC 4.1.1.65
   H+ + phosphatidylserine (dioctadecanoyl, n-C18:0) => CO2 + phosphatidylethanolamine (dioctadecanoyl, n-C18:0)  (cytosol)

58. Phosphatidate phosphatase (n-C18:0), EC 3.1.3.4
   H2O + 1,2-dioctadecanoyl-sn-glycerol 3-phosphate => 1,2-Diacyl-sn-glycerol (dioctadecanoyl, n-C18:0) + phosphate  (cytosol)

59. diacylglycerol kinase (n-C18:0), EC 2.7.1.107
   1,2-Diacyl-sn-glycerol (dioctadecanoyl, n-C18:0) + ATP => ADP + H+ + 1,2-dioctadecanoyl-sn-glycerol 3-phosphate  (cytosol)
   Genes: WP_000744293.1 or SAG0309_RS114920 or WP_000177413.1 or WP_000833757.1

60. 1-octadecanoyl-sn-glycerol 3-phosphate O-acyltransferase (n-C18:0), EC 2.3.1.51
   1-octadecanoyl-sn-glycerol 3-phosphate + Octadecanoyl-ACP (n-C18:0ACP) => acyl carrier protein + 1,2-dioctadecanoyl-sn-glycerol 3-phosphate  (cytosol)
   Genes: SAG0309_RS117240

61. glycerol-3-phosphate acyltransferase (C18:1), EC 2.3.1.15
   Glycerol 3-phosphate + cis-octadec-11-enoyl-[acyl-carrier protein] (n-C18:1) => 1-octadec-11-enoyl-sn-glycerol 3-phosphate + acyl carrier protein  (cytosol)
   Genes: WP_001021323.1 or (SAG0309_RS112715 and SAG0309_RS118225)

62. 1-octadec-7-enoyl-sn-glycerol 3-phosphate O-acyltransferase (n-C18:1), EC 2.3.1.51
   1-octadec-11-enoyl-sn-glycerol 3-phosphate + cis-octadec-11-enoyl-[acyl-carrier protein] (n-C18:1) => acyl carrier protein + 1,2-dioctadec-11-enoyl-sn-glycerol 3-phosphate  (cytosol)
   Genes: SAG0309_RS117240

63. CDP-diacylglycerol synthetase (n-C18:1), EC 2.7.7.41
   CTP + H+ + 1,2-dioctadec-11-enoyl-sn-glycerol 3-phosphate => CDP-1,2-dioctadec-11-enoylglycerol + Diphosphate  (cytosol)
   Genes: QOR44_RS09075 [WP_000664686.1] or SAG0309_RS119235

64. Phosphatidylglycerol synthase (n-C18:1), EC 2.7.8.5
   CDP-1,2-dioctadec-11-enoylglycerol + Glycerol 3-phosphate => CMP + H+ + Phosphatidylglycerophosphate (dioctadec-11-enoyl, n-C18:1)  (cytosol)
   Genes: SAG0309_RS115760 or WP_000976003.1

65. phosphatidylglycerol phosphate phosphatase (n-C18:1), EC 3.1.3.27
   H2O + Phosphatidylglycerophosphate (dioctadec-11-enoyl, n-C18:1) => Phosphatidylglycerol (dioctadec-11-enoyl, n-C18:1) + phosphate  (cytosol)
   Genes: SAG0309_RS120815

66. anteisopentadecanoyl-glycerol-3-phosphate O-acyltransferase, EC 2.3.1.15
   fa4coa,Anteiso-C15:0 CoA Anteisopentadecanoyl-CoA + Glycerol 3-phosphate + H+ => 1-anteisopentadecanoyl-sn-glycerol 3-phosphate (12-methyl-tetradecanoyl, anteiso-C15) + CoA  (cytosol)
   Genes: WP_001021323.1 or (SAG0309_RS118225 and SAG0309_RS112715)

67. anteisopentadecanoyl-1-acylglycerol-3-phosphate O-acyltransferase, EC 2.3.1.51
   1-anteisopentadecanoyl-sn-glycerol 3-phosphate (12-methyl-tetradecanoyl, anteiso-C15) + fa4coa,Anteiso-C15:0 CoA Anteisopentadecanoyl-CoA => CoA + H+ + 1,2-dianteisopentadecanoyl-sn-glycerol 3-phosphate (12-methyl-tetradecanoyl, anteiso-C15)  (cytosol)
   Genes: SAG0309_RS117240

68. anteisopentadecanoyl-phosphatidate cytidylyltransferase, EC 2.7.7.41
   CTP + H+ + 1,2-dianteisopentadecanoyl-sn-glycerol 3-phosphate (12-methyl-tetradecanoyl, anteiso-C15) => CDP-1,2-dianteisopentadecanoylglycerol (12-methyl-tetradecanoyl, anteiso-C15) + Diphosphate  (cytosol)
   Genes: QOR44_RS09075 [WP_000664686.1] or SAG0309_RS119235

69. anteisopentadecanoyl-CDPdiacylglycerolsn-glycerol-3-phosphate 3-phosphatidyltransferase, EC 2.7.8.5
   CDP-1,2-dianteisopentadecanoylglycerol (12-methyl-tetradecanoyl, anteiso-C15) + Glycerol 3-phosphate => CMP + H+ + Phosphatidylglycerophosphate (12-methyl-tetradecanoyl, anteiso-C15)  (cytosol)
   Genes: WP_000976003.1 or SAG0309_RS115760

70. anteisopentadecanoyl-Phosphatidylglycerophosphate phosphohydrolase, EC 3.1.3.27
   H2O + Phosphatidylglycerophosphate (12-methyl-tetradecanoyl, anteiso-C15) => Phosphatidylglycerol (12-methyl-tetradecanoyl, anteiso-C15) + phosphate  (cytosol)
   Genes: SAG0309_RS120815

71. anteisoheptadecanoyl-glycerol-3-phosphate O-acyltransferase, EC 2.3.1.15
   fa12coa,Anteiso-C17:0 CoA Anteisoheptadecanoyl-CoA + Glycerol 3-phosphate => 1-anteisoheptadecanoyl-sn-glycerol 3-phosphate (14-methyl-hexadecanoyl, anteiso-C17) + CoA  (cytosol)
   Genes: WP_001021323.1 or (SAG0309_RS112715 and SAG0309_RS118225)

72. anteisoheptadecanoyl-1-acylglycerol-3-phosphate O-acyltransferase, EC 2.3.1.51
   1-anteisoheptadecanoyl-sn-glycerol 3-phosphate (14-methyl-hexadecanoyl, anteiso-C17) + fa12coa,Anteiso-C17:0 CoA Anteisoheptadecanoyl-CoA => CoA + 1,2-dianteisoheptadecanoyl-sn-glycerol 3-phosphate (14-methyl-hexadecanoyl, anteiso-C17)  (cytosol)
   Genes: SAG0309_RS117240

73. anteisoheptadecanoyl-phosphatidate cytidylyltransferase, EC 2.7.7.41
   CTP + H+ + 1,2-dianteisoheptadecanoyl-sn-glycerol 3-phosphate (14-methyl-hexadecanoyl, anteiso-C17) => CDP-1,2-dianteisoheptadecanoylglycerol (14-methyl-hexadecanoyl, anteiso-C17) + Diphosphate  (cytosol)
   Genes: SAG0309_RS119235 or QOR44_RS09075 [WP_000664686.1]

74. anteisoheptadecanoyl-CDPdiacylglycerolsn-glycerol-3-phosphate 3-phosphatidyltransferase, EC 2.7.8.5
   CDP-1,2-dianteisoheptadecanoylglycerol (14-methyl-hexadecanoyl, anteiso-C17) + Glycerol 3-phosphate => CMP + H+ + Phosphatidylglycerophosphate (14-methyl-hexadecanoyl, anteiso-C17)  (cytosol)
   Genes: WP_000976003.1 or SAG0309_RS115760

75. anteisoheptadecanoyl-Phosphatidylglycerophosphate phosphohydrolase, EC 3.1.3.27
   H2O + Phosphatidylglycerophosphate (14-methyl-hexadecanoyl, anteiso-C17) => Phosphatidylglycerol (14-methyl-hexadecanoyl, anteiso-C17) + phosphate  (cytosol)
   Genes: SAG0309_RS120815

76. anteisoheptadecanoyl-CDPdiacylglycerol-serine O-phosphatidyltransferase, EC 2.7.8.8
   CDP-1,2-dianteisoheptadecanoylglycerol (14-methyl-hexadecanoyl, anteiso-C17) + L-serine => CMP + H+ + Phosphatidylserine (14-methyl-hexadecanoyl, anteiso-C17)  (cytosol)

77. anteisoheptadecanoyl-phosphatidylserine decarboxylase, EC 4.1.1.65
   H+ + Phosphatidylserine (14-methyl-hexadecanoyl, anteiso-C17) => CO2 + Phosphatidylethanolamine (14-methyl-hexadecanoyl, anteiso-C17)  (cytosol)

78. anteisoheptadecanoyl-phosphatidic acid phosphatase, EC 3.1.3.4
   H2O + 1,2-dianteisoheptadecanoyl-sn-glycerol 3-phosphate (14-methyl-hexadecanoyl, anteiso-C17) => 1,2-Dianteisoheptadecanoyl-sn-glycerol + phosphate  (cytosol)

79. anteisoheptadecanoyl-UDP-glucosyltransferase (monoglucosyl)
   1,2-Dianteisoheptadecanoyl-sn-glycerol + UDPglucose <=> H+ + Monoglucosyl-1,2 dianteisoheptadecanoylglycerol + UDP  (cytosol)

80. anteisoheptadecanoyl-UDP-glucosyltransferase (diglucosyl)
   Monoglucosyl-1,2 dianteisoheptadecanoylglycerol + UDPglucose <=> Diglucosyl-1,2 dianteisoheptadecanoylglycerol + H+ + UDP  (cytosol)

81. anteisoheptadecanoyl-Diacylglycerol kinase, EC 2.7.1.107
   1,2-Dianteisoheptadecanoyl-sn-glycerol + ATP => ADP + H+ + 1,2-dianteisoheptadecanoyl-sn-glycerol 3-phosphate (14-methyl-hexadecanoyl, anteiso-C17)  (cytosol)
   Genes: SAG0309_RS114920 or WP_000744293.1 or WP_000177413.1 or WP_000833757.1

82. isotetradecanoyl-glycerol-3-phosphate O-acyltransferase, EC 2.3.1.15
   Glycerol 3-phosphate + H+ + fa1coa,Iso-C14:0 CoA Isotetradecanoyl-CoA => 1-isotetradecanoyl-sn-glycerol 3-phosphate (12-methyl-tridecanoyl, iso-C14) + CoA  (cytosol)
   Genes: WP_001021323.1 or (SAG0309_RS118225 and SAG0309_RS112715)

83. isotetradecanoyl-1-acylglycerol-3-phosphate O-acyltransferase, EC 2.3.1.51
   1-isotetradecanoyl-sn-glycerol 3-phosphate (12-methyl-tridecanoyl, iso-C14) + fa1coa,Iso-C14:0 CoA Isotetradecanoyl-CoA => CoA + H+ + 1,2-diisotetradecanoyl-sn-glycerol 3-phosphate (12-methyl-tridecanoyl, iso-C14)  (cytosol)
   Genes: SAG0309_RS117240

84. isotetradecanoyl-phosphatidate cytidylyltransferase, EC 2.7.7.41
   CTP + H+ + 1,2-diisotetradecanoyl-sn-glycerol 3-phosphate (12-methyl-tridecanoyl, iso-C14) => CDP-1,2-diisotetradecanoylglycerol (12-methyl-tridecanoyl, iso-C14) + Diphosphate  (cytosol)
   Genes: SAG0309_RS119235 or QOR44_RS09075 [WP_000664686.1]

85. isotetradecanoyl-CDPdiacylglycerolsn-glycerol-3-phosphate 3-phosphatidyltransferase, EC 2.7.8.5
   CDP-1,2-diisotetradecanoylglycerol (12-methyl-tridecanoyl, iso-C14) + Glycerol 3-phosphate => CMP + H+ + Phosphatidylglycerophosphate (12-methyltridecanoyl, iso-C14)  (cytosol)
   Genes: SAG0309_RS115760 or WP_000976003.1

86. isotetradecanoyl-Phosphatidylglycerophosphate phosphohydrolase, EC 3.1.3.27
   H2O + Phosphatidylglycerophosphate (12-methyltridecanoyl, iso-C14) => Phosphatidylglycerol (12-methyltridecanoyl, iso-C14) + phosphate  (cytosol)
   Genes: SAG0309_RS120815

87. isopentadecanoyl-glycerol-3-phosphate O-acyltransferase, EC 2.3.1.15
   Glycerol 3-phosphate + H+ + fa3coa,Iso-C15:0 CoA Isopentadecanoyl-CoA => 1-isopentadecanoyl-sn-glycerol 3-phosphate (13-methyl-tetradecanoyl, iso-C15) + CoA  (cytosol)
   Genes: WP_001021323.1 or (SAG0309_RS112715 and SAG0309_RS118225)

88. isopentadecanoyl-1-acylglycerol-3-phosphate O-acyltransferase, EC 2.3.1.51
   1-isopentadecanoyl-sn-glycerol 3-phosphate (13-methyl-tetradecanoyl, iso-C15) + fa3coa,Iso-C15:0 CoA Isopentadecanoyl-CoA => CoA + H+ + 1,2-diisopentadecanoyl-sn-glycerol 3-phosphate (13-methyl-tetradecanoyl, iso-C15)  (cytosol)
   Genes: SAG0309_RS117240

89. isopentadecanoyl-phosphatidate cytidylyltransferase, EC 2.7.7.41
   CTP + H+ + 1,2-diisopentadecanoyl-sn-glycerol 3-phosphate (13-methyl-tetradecanoyl, iso-C15) => CDP-1,2-diisopentadecanoylglycerol (13-methyl-tetradecanoyl, iso-C15) + Diphosphate  (cytosol)
   Genes: SAG0309_RS119235 or QOR44_RS09075 [WP_000664686.1]

90. isopentadecanoyl-CDPdiacylglycerolsn-glycerol-3-phosphate 3-phosphatidyltransferase, EC 2.7.8.5
   CDP-1,2-diisopentadecanoylglycerol (13-methyl-tetradecanoyl, iso-C15) + Glycerol 3-phosphate => CMP + H+ + Phosphatidylglycerophosphate (13-methyltetradecanoyl, iso-C15)  (cytosol)
   Genes: WP_000976003.1 or SAG0309_RS115760

91. isopentadecanoyl-Phosphatidylglycerophosphate phosphohydrolase, EC 3.1.3.27
   H2O + Phosphatidylglycerophosphate (13-methyltetradecanoyl, iso-C15) => Phosphatidylglycerol (13-methyltetradecanoyl, iso-C15) + phosphate  (cytosol)
   Genes: SAG0309_RS120815

92. isohexadecanoyl-glycerol-3-phosphate O-acyltransferase, EC 2.3.1.15
   Glycerol 3-phosphate + H+ + fa6coa,Iso-C16:0 CoA Isohexadecanoyl-CoA => 1-isohexadecanoyl-sn-glycerol 3-phosphate (14-methyl-pentadecanoyl, iso-C16) + CoA  (cytosol)
   Genes: WP_001021323.1 or (SAG0309_RS118225 and SAG0309_RS112715)

93. isohexadecanoyl-1-acylglycerol-3-phosphate O-acyltransferase, EC 2.3.1.51
   1-isohexadecanoyl-sn-glycerol 3-phosphate (14-methyl-pentadecanoyl, iso-C16) + fa6coa,Iso-C16:0 CoA Isohexadecanoyl-CoA => CoA + H+ + 1,2-diisohexadecanoyl-sn-glycerol 3-phosphate (14-methyl-pentadecanoyl, iso-C16)  (cytosol)
   Genes: SAG0309_RS117240

94. isohexadecanoyl-phosphatidate cytidylyltransferase, EC 2.7.7.41
   CTP + H+ + 1,2-diisohexadecanoyl-sn-glycerol 3-phosphate (14-methyl-pentadecanoyl, iso-C16) => CDP-1,2-diisohexadecanoylglycerol (14-methyl-pentadecanoyl, iso-C16) + Diphosphate  (cytosol)
   Genes: QOR44_RS09075 [WP_000664686.1] or SAG0309_RS119235

95. isohexadecanoyl-CDPdiacylglycerolsn-glycerol-3-phosphate 3-phosphatidyltransferase, EC 2.7.8.5
   CDP-1,2-diisohexadecanoylglycerol (14-methyl-pentadecanoyl, iso-C16) + Glycerol 3-phosphate => CMP + H+ + Phosphatidylglycerophosphate (14-methylpentadecanoyl, iso-C16)  (cytosol)
   Genes: SAG0309_RS115760 or WP_000976003.1

96. isohexadecanoyl-Phosphatidylglycerophosphate phosphohydrolase, EC 3.1.3.27
   H2O + Phosphatidylglycerophosphate (14-methylpentadecanoyl, iso-C16) => Phosphatidylglycerol (14-methylpentadecanoyl, iso-C16) + phosphate  (cytosol)
   Genes: SAG0309_RS120815

97. isoheptadecanoyl-glycerol-3-phosphate O-acyltransferase, EC 2.3.1.15
   Glycerol 3-phosphate + fa11coa, Iso-C17:0 CoA Isoheptadecanoyl-CoA => 1-isoheptadecanoyl-sn-glycerol 3-phosphate (15-methyl-hexadecanoyl, iso-C17) + CoA  (cytosol)
   Genes: WP_001021323.1 or (SAG0309_RS112715 and SAG0309_RS118225)

98. isoheptadecanoyl-1-acylglycerol-3-phosphate O-acyltransferase, EC 2.3.1.51
   1-isoheptadecanoyl-sn-glycerol 3-phosphate (15-methyl-hexadecanoyl, iso-C17) + fa11coa, Iso-C17:0 CoA Isoheptadecanoyl-CoA => CoA + 1,2-diisoheptadecanoyl-sn-glycerol 3-phosphate (15-methyl-hexadecanoyl, iso-C17)  (cytosol)
   Genes: SAG0309_RS117240

99. isoheptadecanoyl-phosphatidate cytidylyltransferase, EC 2.7.7.41
   CTP + H+ + 1,2-diisoheptadecanoyl-sn-glycerol 3-phosphate (15-methyl-hexadecanoyl, iso-C17) => CDP-1,2-diisoheptadecanoylglycerol (15-methyl-hexadecanoyl, iso-C17) + Diphosphate  (cytosol)
   Genes: QOR44_RS09075 [WP_000664686.1] or SAG0309_RS119235

100. isoheptadecanoyl-CDPdiacylglycerolsn-glycerol-3-phosphate 3-phosphatidyltransferase, EC 2.7.8.5
   CDP-1,2-diisoheptadecanoylglycerol (15-methyl-hexadecanoyl, iso-C17) + Glycerol 3-phosphate => CMP + H+ + Phosphatidylglycerophosphate (15-methyl-hexadecanoyl, iso-C17)  (cytosol)
   Genes: WP_000976003.1 or SAG0309_RS115760

101. isoheptadecanoyl-Phosphatidylglycerophosphate phosphohydrolase, EC 3.1.3.27
   H2O + Phosphatidylglycerophosphate (15-methyl-hexadecanoyl, iso-C17) => Phosphatidylglycerol (15-methyl-hexadecanoyl, iso-C17) + phosphate  (cytosol)
   Genes: SAG0309_RS120815

102. isoheptadecanoyl-CDPdiacylglycerol-serine O-phosphatidyltransferase, EC 2.7.8.8
   CDP-1,2-diisoheptadecanoylglycerol (15-methyl-hexadecanoyl, iso-C17) + L-serine => CMP + H+ + Phosphatidylserine (15-methyl-hexadecanoyl, iso-C17)  (cytosol)

103. isoheptadecanoyl-phosphatidylserine decarboxylase, EC 4.1.1.65
   H+ + Phosphatidylserine (15-methyl-hexadecanoyl, iso-C17) => CO2 + Phosphatidylethanolamine (15-methyl-hexadecanoyl, iso-C17)  (cytosol)

104. isoheptadecanoyl-phosphatidic acid phosphatase, EC 3.1.3.4
   H2O + 1,2-diisoheptadecanoyl-sn-glycerol 3-phosphate (15-methyl-hexadecanoyl, iso-C17) => 1,2-Diisoheptadecanoyl-sn-glycerol + phosphate  (cytosol)

105. isoheptadecanoyl-Diacylglycerol kinase, EC 2.7.1.107
   1,2-Diisoheptadecanoyl-sn-glycerol + ATP => ADP + H+ + 1,2-diisoheptadecanoyl-sn-glycerol 3-phosphate (15-methyl-hexadecanoyl, iso-C17)  (cytosol)
   Genes: WP_000177413.1 or WP_000833757.1 or SAG0309_RS114920 or WP_000744293.1

106. glycerol-3-phosphate cytidylyltransferase, EC 2.7.7.39
   CTP + Glycerol 3-phosphate + H+ => CDPglycerol + Diphosphate  (cytosol)

107. Glycerol-3-Phosphate Dehydrogenase (NAD), EC 1.1.1.94
   Glycerol 3-phosphate + NAD+ <=> Dihydroxyacetone phosphate + H+ + NADH  (cytosol)
   Genes: SAG0309_RS112790 or SAG0309_RS112790

108. glycerol-3-phosphate dehydrogenase (NADP), EC 1.1.1.94
   Glycerol 3-phosphate + NADP+ => Dihydroxyacetone phosphate + H+ + NADPH  (cytosol)
   Genes: SAG0309_RS112790 or SAG0309_RS112790

109. glycerol 3 phosphate oxidase, EC 1.1.3.21
   Glycerol 3-phosphate + O2 => Dihydroxyacetone phosphate + Hydrogen peroxide  (cytosol)
   Genes: SAG0309_RS120115 or glpO [WP_000396084.1]

110. apolipoprotein N acyl transferase, EC 2.3.1.-
   Acetyl-CoA + H2O + 2,3,4,5-Tetrahydrodipicolinate <=> N Acetyl L 2 amino 6 oxopimelate + CoA  (cytosol)
   Genes: 1154900.3.1944.peg

111. Choline dehydrogenase (NADP)
   Choline + NADP+ <=> betaine aldehyde + H+ + NADPH  (cytosol)
   Genes: QOR44_RS07990 [WP_001200719.1] or SAG0309_RS112555 or SAG0309_RS118485 or SAG0309_RS112560

112. Choline Kinase, EC 2.7.1.32
   ATP + Choline => ADP + choline phosphate(1-) + H+  (cytosol)
   Genes: WP_000659719.1 or SAG0309_RS117845

113. CTP:D-fructose-6-phosphate 1-phosphotransferase
   CTP + D-Fructose 6-phosphate <=> CDP + D-Fructose 1,6-bisphosphate + H+  (cytosol)
   Genes: SAG0309_RS119055

114. diacylglycerol kinase (n-C12:0), EC 2.7.1.107
   1,2-Diacyl-sn-glycerol (didodecanoyl, n-C12:0) + ATP => ADP + H+ + 1,2-didodecanoyl-sn-glycerol 3-phosphate  (cytosol)
   Genes: WP_000177413.1 or WP_000833757.1 or SAG0309_RS114920 or WP_000744293.1

115. diacylglycerol kinase (n-C14:0), EC 2.7.1.107
   1,2-Diacyl-sn-glycerol (ditetradecanoyl, n-C14:0) + ATP => ADP + H+ + 1,2-ditetradecanoyl-sn-glycerol 3-phosphate  (cytosol)
   Genes: SAG0309_RS114920 or WP_000744293.1 or WP_000833757.1 or WP_000177413.1

116. diacylglycerol kinase (n-C14:1), EC 2.7.1.107
   1,2-Diacyl-sn-glycerol (ditetradec-7-enoyl, n-C14:1) + ATP => ADP + H+ + 1,2-ditetradec-7-enoyl-sn-glycerol 3-phosphate  (cytosol)
   Genes: WP_000833757.1 or WP_000177413.1 or SAG0309_RS114920 or WP_000744293.1

117. diacylglycerol kinase (n-C16:0), EC 2.7.1.107
   1,2-Diacyl-sn-glycerol (dihexadecanoyl, n-C16:0) + ATP => ADP + H+ + 1,2-dihexadecanoyl-sn-glycerol 3-phosphate  (cytosol)
   Genes: WP_000833757.1 or WP_000177413.1 or SAG0309_RS114920 or WP_000744293.1

118. diacylglycerol kinase (n-C16:1), EC 2.7.1.107
   1,2-Diacyl-sn-glycerol (dihexadec-9-enoyl, n-C16:1) + ATP => ADP + H+ + 1,2-dihexadec-9-enoyl-sn-glycerol 3-phosphate  (cytosol)
   Genes: WP_000744293.1 or SAG0309_RS114920 or WP_000177413.1 or WP_000833757.1

119. diacylglycerol kinase (n-C18:1), EC 2.7.1.107
   1,2-Diacyl-sn-glycerol (dioctadec-11-enoyl, n-C18:1) + ATP => ADP + H+ + 1,2-dioctadec-11-enoyl-sn-glycerol 3-phosphate  (cytosol)
   Genes: WP_000833757.1 or WP_000177413.1 or SAG0309_RS114920 or WP_000744293.1

120. Ethanolamine-Phosphate Cytidylyltransferase, EC 2.7.7.14
   (2-Aminoethyl)phosphonate + CTP + H+ => CMP-2-aminoethylphosphonate + Diphosphate  (cytosol)
   Genes: SAG0309_RS114330

121. anteisopentadecanoyl-Diacylglycerol kinase, EC 2.7.1.107
   1,2-Dianteisopentadecanoyl-sn-glycerol + ATP => ADP + H+ + 1,2-dianteisopentadecanoyl-sn-glycerol 3-phosphate (12-methyl-tetradecanoyl, anteiso-C15)  (cytosol)
   Genes: WP_000744293.1 or SAG0309_RS114920 or WP_000833757.1 or WP_000177413.1

122. isohexadecanoyl-Diacylglycerol kinase, EC 2.7.1.107
   1,2-Diisohexadecanoyl-sn-glycerol + ATP => ADP + H+ + 1,2-diisohexadecanoyl-sn-glycerol 3-phosphate (14-methyl-pentadecanoyl, iso-C16)  (cytosol)
   Genes: SAG0309_RS114920 or WP_000744293.1 or WP_000833757.1 or WP_000177413.1

123. isopentadecanoyl-Diacylglycerol kinase, EC 2.7.1.107
   1,2-Diisopentadecanoyl-sn-glycerol + ATP => ADP + H+ + 1,2-diisopentadecanoyl-sn-glycerol 3-phosphate (13-methyl-tetradecanoyl, iso-C15)  (cytosol)
   Genes: WP_000177413.1 or WP_000833757.1 or WP_000744293.1 or SAG0309_RS114920

124. isotetradecanoyl-Diacylglycerol kinase, EC 2.7.1.107
   1,2-Diisotetradecanoyl-sn-glycerol + ATP => ADP + H+ + 1,2-diisotetradecanoyl-sn-glycerol 3-phosphate (12-methyl-tridecanoyl, iso-C14)  (cytosol)
   Genes: WP_000744293.1 or SAG0309_RS114920 or WP_000833757.1 or WP_000177413.1

125. Lysolecithin 2,3-acylmutase
   2-Acyl-Sn-Glycero-3-Phosphocholine <=> lysophosphatidylcholine  (cytosol)
   Genes: SAG0309_RS116725 or glmM [WP_000521427.1]

126. CTP:N-methylethanolamine-phosphate cytidylyltransferase
   N-methylethanolaminium phosphate(1-) + CTP + H+ <=> CDP-N-methylethanolamine + Diphosphate  (cytosol)
   Genes: SAG0309_RS115285 or WP_001865311.1

127. Phosphoethanolamine Cytidyltransferase, EC 2.7.7.14
   CTP + O-phosphonatoethanaminium(1-) + H+ => CDP-ethanolamine(1-) + Diphosphate  (cytosol)
   Genes: SAG0309_RS114330

128. Alkyl Acylglycerol Phosphoethanolamine Transferase
   1-alkyl 2-acylglycerol + CDP-ethanolamine(1-) + H+ => 1-alkyl 2-acylglycerol 3-phosphoethanolamine + CMP + H2O  (cytosol)
   Genes: mraY [WP_000480020.1] or SAG0309_RS120185

Genes: SAG0309_RS113090, WP_001045399.1, SAG0309_RS117240, mraY, SAG0309_RS120185, 1154900.3.1944.peg, QOR44_RS07990, SAG0309_RS112555, SAG0309_RS118485, SAG0309_RS112560, WP_000659719.1, SAG0309_RS117845, SAG0309_RS113200, SAG0309_RS119055, WP_000177413.1, WP_000833757.1, SAG0309_RS114920, WP_000744293.1, SAG0309_RS119235, QOR44_RS09075, SAG0309_RS114330, WP_001021323.1, SAG0309_RS118225, SAG0309_RS112715, SAG0309_RS112790, SAG0309_RS120115, glpO, SAG0309_RS120400, QOR44_RS09470, SAG0309_RS113825, QOR44_RS01865, glpK, SAG0309_RS120110, SAG0309_RS116725, glmM, SAG0309_RS115285, WP_001865311.1, SAG0309_RS120815, WP_000976003.1, SAG0309_RS115760

Subsystem: Glycerophospholipid metabolism